Tryptophan metabolism in an organism or community that the file does not name
Subsystem of target_model_Cluster14_nrps (kaist-sbml/gem), a genome-scale metabolic model of an organism or community that the file does not name. It holds 9 reactions and 11 genes.

reaction | equation | compartment | EC | gene rule | PMID
Indole-3-acetaldehyde:NAD+ oxidoreductase | NAD+ + indole-3-acetaldehyde + H2O <=> (indol-3-yl)acetate + 2 H+ + NADH | cytoplasm | - | XNR_RS19840 | -
Indole-3-acetamide amidohydrolase | indole-3-acetamide + H2O <=> (indol-3-yl)acetate + Ammonium | cytoplasm | - | XNR_RS08575 | -
5-Hydroxyindoleacetaldehyde:NAD+ oxidoreductase | 2 H+ + (5-hydroxyindol-3-yl)acetate + NADH <=> NAD+ + (5-hydroxyindol-3-yl)acetaldehyde + H2O | cytoplasm | - | XNR_RS19840 | -
2-Amino-3-carboxymuconate semialdehyde carboxy-lyase | H+ + aminocarboxymuconate semialdehyde <=> CO2 + 2-aminomuconic 6-semialdehyde | cytoplasm | - | XNR_RS10360 or XNR_RS16830 or XNR_RS01895 or XNR_RS16840 or XNR_RS24430 | -
L-tryptophan:oxygen 2,3-oxidoreductase (decyclizing) | L-Tryptophan + O2 <=> L-Formylkynurenine | cytoplasm | - | XNR_RS21960 or XNR_RS21970 | -
N-Formyl-L-kynurenine amidohydrolase | Formate + H+ + L-Kynurenine <=> H2O + L-Formylkynurenine | cytoplasm | - | XNR_RS21985 | -
Aryl-formylamine amidohydrolase | H2O + 5-hydroxy-N-formylkynurenine <=> Formate + H+ + 5-hydroxy-L-kynurenine | cytoplasm | - | XNR_RS21985 | -
N-Formylanthranilate amidohydrolase | N-Formylanthranilate + H2O <=> Anthranilate + H+ + Formate | cytoplasm | - | XNR_RS21985 | -
L-tryptophan:oxygen 2-oxidoreductase (decarboxylating) | L-Tryptophan + O2 <=> CO2 + indole-3-acetamide + H2O | cytoplasm | - | XNR_RS26750 | -

Genes: XNR_RS19840, XNR_RS10360, XNR_RS16830, XNR_RS01895, XNR_RS16840, XNR_RS24430, XNR_RS08575, XNR_RS21960, XNR_RS21970, XNR_RS21985, XNR_RS26750